# Phosphotransferase system (PTS) - Staphylococcus schleiferi 1360-13
KEGG pathway ssch02060
Organism: Staphylococcus schleiferi 1360-13 (Prokaryotes > Bacteria > Bacilli > Staphylococcus)
The steps and any description are KEGG's general ones. This genome's genes are matched to them by orthology.
Class: Environmental Information Processing > Membrane transport

The phosphoenolpyruvate (PEP)-dependent phosphotransferase system (PTS) is a major mechanism used by bacteria for uptake of carbohydrates, particularly hexoses, hexitols, and disaccharides, where the source of energy is from PEP. The PTS consists of two general components, enzyme I (EI) and histidine phosphocarrier protein (HPr), and of membrane-bound sugar specific permeases (enzymes II). Each enzyme II (EII) complex consists of one or two hydrophobic integral membrane domains (domains C and D) and two hydrophilic domains (domains A and B). EII complexes may exist as distinct proteins or as a single multidomain protein. The PTS catalyzes the uptake of carbohydrates and their conversion into their respective phosphoesters during transport. There are four successive phosphoryl transfers in the PTS. Initial autophosphorylation of EI, using PEP as a substrate, is followed by transfer of the phosphoryl group from EI to HPr. EIIA catalyzes the self-phosphoryl transfer from HPr after which the phosphoryl group is transferred to histidine or cysteine residues of EIIB. The sugar is transported through the membrane-bound EIIC and is phosphorylated by the appropriate sugar-specific EIIB.

[Interactions and regulation (reference wiring, genes placed by orthology)]
- LH95_08295 [ptsI] activates LH95_08300 [ptsH] by phosphorylation.
- LH95_08300 [ptsH] activates LH95_06580 [crr], LH95_00515 [scrA]/LH95_00285 [scrA], the complex of LH95_06740 [lacE] + LH95_06735 [lacF], LH95_00615 [cmtB]/LH95_00605 [mtlA], the complex of LH95_00910 [manZ] + LH95_00905 [manY] + LH95_00915 [manXa], the complex of LH95_01330 [ulaA] + LH95_01320 [ulaC] + LH95_01325 [ulaB], LH95_00930 [ptsG]/LH95_06840 [ptsG] and LH95_01630 [manP] by phosphorylation.
- LH95_06580 [crr] is linked to D-Glucose 6-phosphate (relation type not given).
- The complex of LH95_00910 [manZ] + LH95_00905 [manY] + LH95_00915 [manXa] is linked to D-Mannose 6-phosphate (relation type not given).
- LH95_00930 [ptsG]/LH95_06840 [ptsG] is linked to D-Glucose 6-phosphate (relation type not given).
- LH95_06580 [crr] is linked to Maltose 6'-phosphate/D-Glucose 6-phosphate (relation type not given).
- LH95_00515 [scrA]/LH95_00285 [scrA] is linked to Sucrose 6-phosphate (relation type not given).
- LH95_06580 [crr] is linked to Arbutin 6-phosphate/Salicin 6-phosphate/6-Phospho-beta-D-glucosyl-(1,4)-D-glucose (relation type not given).
- LH95_06580 [crr] is linked to N-Acetylmuramic acid 6-phosphate (relation type not given).
- LH95_06580 [crr] is linked to alpha,alpha'-Trehalose 6-phosphate (relation type not given).
- LH95_01630 [manP] activates D-Mannose 6-phosphate by phosphorylation.
- LH95_00615 [cmtB]/LH95_00605 [mtlA] is linked to D-Mannitol 1-phosphate (relation type not given).
- The complex of LH95_06740 [lacE] + LH95_06735 [lacF] is linked to Lactose 6'-phosphate (relation type not given).
- The complex of LH95_01330 [ulaA] + LH95_01320 [ulaC] + LH95_01325 [ulaB] is linked to L-Ascorbate 6-phosphate (relation type not given).
- LH95_08300 [ptsH] activates LH95_09725 [fruA] by phosphorylation.
- D-Glucose is linked to LH95_06580 [crr] (relation type not given).
- D-Mannose is linked to the complex of LH95_00910 [manZ] + LH95_00905 [manY] + LH95_00915 [manXa] (relation type not given).
- LH95_09730 [fruK] is linked to beta-D-Fructose 1,6-bisphosphate (relation type not given).
- Maltose/D-Glucose is linked to LH95_06580 [crr] (relation type not given).
- D-Glucose/D-Glucoside is linked to LH95_00930 [ptsG]/LH95_06840 [ptsG] (relation type not given).
- Sucrose is linked to LH95_00515 [scrA]/LH95_00285 [scrA] (relation type not given).
- Arbutin/Salicin/Cellobiose is linked to LH95_06580 [crr] (relation type not given).
- alpha,alpha-Trehalose is linked to LH95_06580 [crr] (relation type not given).
- N-Acetylmuramate is linked to LH95_06580 [crr] (relation type not given).
- Lactose is linked to the complex of LH95_06740 [lacE] + LH95_06735 [lacF] (relation type not given).
- Mannitol is linked to LH95_00615 [cmtB]/LH95_00605 [mtlA] (relation type not given).
- D-Mannose activates LH95_01630 [manP] by phosphorylation.
- Ascorbate is linked to the complex of LH95_01330 [ulaA] + LH95_01320 [ulaC] + LH95_01325 [ulaB] (relation type not given).

[Genes]
- LH95_08295: phosphoenolpyruvate-protein phosphotransferase [K08483; EC 2.7.3.9]
- LH95_08300: phosphocarrier protein HPr [K02784]
- LH95_00930: PTS system glucose-specific transporter subunit IICBA [K20118; EC 2.7.1.199]
- LH95_06840: PTS system glucose-specific transporter subunit IICBA [K20118; EC 2.7.1.199]
- LH95_06580: PTS glucose transporter subunit IIA [K02777; EC 2.7.1.-]
- LH95_00515: PTS glucose transporter [K02810; EC 2.7.1.211]
- LH95_00285: PTS sugar transporter subunit IIA [K02810; EC 2.7.1.211]
- LH95_01630: PTS mannose transporter subunit IIABC [K25814; EC 2.7.1.191]
- LH95_00615: PTS mannitol transporter subunit IIA [K02798; EC 2.7.1.197]
- LH95_00605: PTS mannitol transferase subunit IIB [K02800; EC 2.7.1.197]
- LH95_06735: PTS system lactose-specific transporter subunit IIA [K02786; EC 2.7.1.207]
- LH95_06740: PTS lactose transporter subunit IIB [K02788; EC 2.7.1.207]
- LH95_00915: PTS fructose transporter subunit IIA [K02793; EC 2.7.1.191]
- LH95_00905: PTS fructose transporter subunit IIC [K02795]
- LH95_00910: PTS fructose transporter subunit IID [K02796]
- LH95_01320: PTS ascorbate transporter subunit IIA [K02821; EC 2.7.1.194]
- LH95_01325: PTS lactose transporter subunit IIB [K02822; EC 2.7.1.194]
- LH95_01330: PTS beta-glucoside transporter subunit IIBC [K03475]
- LH95_09725: PTS fructose transporter subunit IIC [K02770; EC 2.7.1.202]
- LH95_09730: phosphofructokinase [K00882; EC 2.7.1.56]

[Compounds on the reference map, across all species]
Pyruvate; D-Glucose; Ascorbate; Phosphoenolpyruvate; Sucrose; D-Glucose 6-phosphate; D-Fructose; D-Galactose; N-Acetyl-D-glucosamine; D-Mannose; Cellobiose; Maltose; Lactose; D-Mannose 6-phosphate; D-Glucosamine; D-Glucosamine 6-phosphate; D-Fructose 1,6-bisphosphate; N-Acetyl-D-glucosamine 6-phosphate; Mannitol; D-Mannitol 1-phosphate; alpha,alpha'-Trehalose 6-phosphate; Nitrogen; D-Sorbitol; alpha,alpha-Trehalose; D-Fructose 1-phosphate; Sorbitol 6-phosphate; D-Galactose 6-phosphate; N-Acetyl-D-galactosamine; Salicin; Sorbose; Chitobiose; Galactitol; D-Glucoside; D-Galactosamine; N-Acetylmuramate; Sorbose 1-phosphate; Maltose 6'-phosphate; 2-Amino-2-deoxy-D-gluconate; 6-Phospho-beta-D-glucosyl-(1,4)-D-glucose; Lactose 6'-phosphate; Arbutin; Arbutin 6-phosphate; Salicin 6-phosphate; Galactitol 1-phosphate; N-Acetyl-D-galactosamine 6-phosphate; D-Galactosamine 6-phosphate; 2-O-(alpha-D-Mannosyl)-D-glycerate; L-Ascorbate 6-phosphate; Fructoselysine; Fructoselysine 6-phosphate; Sucrose 6-phosphate; N-Acetylmuramic acid 6-phosphate; 2-O-(6-Phospho-alpha-mannosyl)-D-glycerate; D-Glucosaminate-6-phosphate; Glucoselysine; Glucoselysine-6-phosphate; N,N'-Diacetylchitobiose 6'-phosphate

[Related pathways]
- Fructose and mannose metabolism
